EMBL GEMs Achromobacter xylosoxidans NCTC10807: Arginine and proline metabolism
Organism: Achromobacter xylosoxidans NCTC10807
36 reactions and 43 genes.
The model file names no subsystems; reactions are grouped by the subsystem or pathway that their identifiers have in BiGG, VMH, KEGG or MetaCyc, so a group may be only a fragment of its pathway.

reaction | equation | compartment | EC | gene rule | PMID
ACODA: Acetylornithine deacetylase | N2-Acetyl-L-ornithine + H2O -> Acetate + Ornithine | cytosol | 3.5.1.16 | argE [WP_006389269_1] | -
OCBT: Ornithine carbamoyltransferase | Carbamoyl phosphate + Ornithine <-> L-Citrulline + H+ + Phosphate | cytosol | 2.1.3.3 | argF [WP_026382721_1] | -
ARGSS: Argininosuccinate synthase | L-Aspartate + ATP + L-Citrulline -> AMP + N(omega)-(L-Arginino)succinate + H+ + Diphosphate | cytosol | 6.3.4.5 | argG [WP_006388517_1] | -
ARGSL: Argininosuccinate lyase | N(omega)-(L-Arginino)succinate <-> L-Arginine + Fumarate | cytosol | 4.3.2.1 | argG [WP_006388517_1] or WP_020927273.1 or WP_024069178.1 | -
ARGDC: Arginine decarboxylase | L-Arginine + H+ -> Agmatine + CO2 | cytosol | 4.1.1.19 | I6I48_RS00455 [WP_006385861_1] | -
ARUH: L Arginine pyruvate transaminase | L-Arginine + Pyruvate <-> L-Alanine + 2-Oxoarginine | cytosol | 2.6.1.84 | I6I48_RS03505 [WP_006389678_1] | -
OARGDC: Oxoarginine decarboxylase | H+ + 2-Oxoarginine -> CO2 + 4-Guanidinobutanal | cytosol | 4.1.1.75 | - | -
GDBTALDH: 4 Guanidinobutanoate | H2O + NAD+ + 4-Guanidinobutanal -> 2 H+ + NADH + 4 Guanidinobutanoate | cytosol | 1.2.1.54 | WP_024068400.1 | -
GUDBUTNAH: 4-Guanidinobutanoate amidinohydrolase | H2O + 4 Guanidinobutanoate -> 4-Aminobutanoate + Urea | cytosol | 3.5.3.7 | WP_024067471.1 | -
ABTA: 4-aminobutyrate transaminase | 4-Aminobutanoate + 2-Oxoglutarate -> L-Glutamate + Succinic semialdehyde | cytosol | 2.6.1.19 | WP_006387372.1 or I6I48_RS27340 [WP_024069815_1] | -
ACGS: N-acetylglutamate synthase | Acetyl-CoA + L-Glutamate -> N-Acetyl-L-glutamate + CoA + H+ | cytosol | 2.3.1.1 | argA [WP_006384044_1] or WP_024067645.1 | -
ACGK: Acetylglutamate kinase | N-Acetyl-L-glutamate + ATP -> N-Acetyl-L-glutamyl 5-phosphate + ADP | cytosol | 2.7.2.8 | argB [WP_026382124_1] | -
AGPR: N-acetyl-g-glutamyl-phosphate reductase | N-Acetyl-L-glutamate 5-semialdehyde + NADP+ + Phosphate <-> N-Acetyl-L-glutamyl 5-phosphate + H+ + NADPH | cytosol | 1.2.1.38 | WP_006388642.1 or WP_058207596.1 | -
ACOTA: Acetylornithine transaminase | N2-Acetyl-L-ornithine + 2-Oxoglutarate <-> N-Acetyl-L-glutamate 5-semialdehyde + L-Glutamate | cytosol | 2.6.1.11 | WP_006387372.1 or WP_024067358.1 or WP_024068295.1 | -
NACODA: N-acetylornithine deacetylase | N-Acetyl-L-glutamate 5-semialdehyde + H2O -> Acetate + L-Glutamate 5-semialdehyde | cytosol | - | argE [WP_006389269_1] | -
G5SADs: L-glutamate 5-semialdehyde dehydratase (spontaneous) | L-Glutamate 5-semialdehyde -> 1-Pyrroline-5-carboxylate + H+ + H2O | cytosol | - | none (spontaneous) | -
P5CD: 1-pyrroline-5-carboxylate dehydrogenase | 1-Pyrroline-5-carboxylate + 2 H2O + NAD+ -> L-Glutamate + H+ + NADH | cytosol | 1.5.1.12 | WP_024068197.1 or WP_024069528.1 | -
GLU5K: Glutamate 5-kinase | ATP + L-Glutamate -> ADP + L-Glutamate 5-phosphate | cytosol | 2.7.2.11 | WP_024070634.1 | -
G5SD: Glutamate-5-semialdehyde dehydrogenase | L-Glutamate 5-phosphate + H+ + NADPH -> L-Glutamate 5-semialdehyde + NADP+ + Phosphate | cytosol | 1.2.1.41 | WP_024070010.1 | -
UNK3: 2-keto-4-methylthiobutyrate transamination | L-Glutamate + 2-keto-4-methylthiobutyrate -> 2-Oxoglutarate + L-Methionine | cytosol | 2.6.1.5, 2.6.1.57 | WP_006386178.1 or gsiC [WP_006389337_1] | -
ORNTA: Ornithine transaminase | 2-Oxoglutarate + Ornithine -> L-Glutamate + L-Glutamate 5-semialdehyde | cytosol | 2.6.1.13 | WP_024067358.1 | -
PTRCTA: Putrescine Transaminase | 2-Oxoglutarate + Putrescine -> 4-Aminobutanal + L-Glutamate | cytosol | 2.6.1.82 | - | -
ABUTD: Aminobutyraldehyde dehydrogenase | 4-Aminobutanal + H2O + NAD+ -> 4-Aminobutanoate + 2 H+ + NADH | cytosol | 1.2.1.3 | WP_024070504.1 | -
P5CR: Pyrroline-5-carboxylate reductase | 1-Pyrroline-5-carboxylate + 2 H+ + NADPH -> NADP+ + L-Proline | cytosol | 1.5.1.2 | proC [WP_006386448_1] | -
PROD2: Proline dehydrogenase | FAD + L-Proline -> 1-Pyrroline-5-carboxylate + FADH2 + H+ | cytosol | 1.5.99.8 | WP_024069528.1 | -
SSALx: Succinate-semialdehyde dehydrogenase (NAD) | H2O + NAD+ + Succinic semialdehyde -> 2 H+ + NADH + Succinate | cytosol | 1.2.1.24 | I6I48_RS08390 [WP_006388752_1] or WP_024069816.1 or WP_024070792.1 | -
SSALy: Succinate-semialdehyde dehydrogenase (NADP) | H2O + NADP+ + Succinic semialdehyde -> 2 H+ + NADPH + Succinate | cytosol | 1.2.1.79 | I6I48_RS03765 [WP_006389621_1] or WP_024069816.1 or WP_024070792.1 | -
ORNCD: Ornithine cyclodeaminase | Ornithine -> Ammonium + L-Proline | cytosol | 4.3.1.12 | WP_024067467.1 or WP_024067941.1 or WP_024068859.1 or WP_024069522.1 | -
ADMDC: Adenosylmethionine decarboxylase | S-Adenosyl-L-methionine + H+ -> S-Adenosylmethioninamine + CO2 | cytosol | 4.1.1.50 | speD [WP_006384832_1] | -
SPMS: Spermidine synthase | S-Adenosylmethioninamine + Putrescine -> 5-Methylthioadenosine + H+ + Spermidine | cytosol | 2.5.1.16 | WP_006384837.1 or WP_024069406.1 or WP_051429127.1 | -
MTAP: 5  methylthioadenosine phosphorylase | 5-Methylthioadenosine + Phosphate -> Adenine + 5-Methylthio-5-deoxy-D-ribose 1-phosphate | cytosol | 2.4.2.28 | - | -
MTRI: 5-methylthioribose-1-phosphate isomerase | 5-Methylthio-5-deoxy-D-ribose 1-phosphate <-> 5-Methylthio-5-deoxy-D-ribulose 1-phosphate | cytosol | 5.3.1.23 | - | -
MDRPD: 5-Methylthio-5-deoxy-D-ribulose 1-phosphate dehydratase | 5-Methylthio-5-deoxy-D-ribulose 1-phosphate -> H2O + 2,3-diketo-5-methylthio-1-phosphopentane | cytosol | 4.2.1.109 | - | -
DKMPPD2: 2 3 diketo 5 methylthio 1 phosphopentane degradation reaction | 3 H2O + 2,3-diketo-5-methylthio-1-phosphopentane -> Formate + 6 H+ + Phosphate + 2-keto-4-methylthiobutyrate | cytosol | - | - | -
AMPTASEPG: Aminopeptidase (pro-gly) | H2O + L-Prolinylglycine -> Glycine + L-Proline | cytosol | - | I6I48_RS11745 [WP_020924680_1] or WP_024068243.1 | -
CBPS: Carbamoyl-phosphate synthase (glutamine-hydrolysing) | 2 ATP + L-Glutamine + H2O + Bicarbonate -> 2 ADP + Carbamoyl phosphate + L-Glutamate + 2 H+ + Phosphate | cytosol | 6.3.5.5 | carB [WP_006385487_1] or carA [WP_006385488_1] or I6I48_RS13660 [WP_006388390_1] or (carB [WP_006385487_1] and carA [WP_006385488_1]) | -

Genes: WP_006387372.1, I6I48_RS27340, WP_024070504.1, argB, argA, WP_024067645.1, argE, WP_024067358.1, WP_024068295.1, speD, WP_006388642.1, WP_058207596.1, I6I48_RS11745, WP_024068243.1, I6I48_RS00455, argG, WP_020927273.1, WP_024069178.1, I6I48_RS03505, carB, carA, I6I48_RS13660, WP_024070010.1, WP_024068400.1, WP_024070634.1, WP_024067471.1, argF, WP_024067467.1, WP_024067941.1, WP_024068859.1, WP_024069522.1, WP_024068197.1, WP_024069528.1, proC, WP_006384837.1, WP_024069406.1, WP_051429127.1, I6I48_RS08390, WP_024069816.1, WP_024070792.1, I6I48_RS03765, WP_006386178.1, gsiC